Alcanivorax-pacificus (paromita98/RECONSTRUCTION-OF-GENOME-SCALE-METABOLIC-MODEL): brassinolide biosynthesis I
Organism: Isoalcanivorax pacificus
26 reactions.

- NAD + DHA <=> H+ + NADH + Androstenedione in the cytosol. 3beta-Hydroxyandrost-5-en-17-one:NAD+ 3-oxidoreductase/delta5-delta-4 isomerase (EC 5.3.3.1), no gene assigned. KEGG R01837; MetaNetX MNXR107198.
- NADP + DHA <=> H+ + NADPH + Androstenedione in the cytosol. 3beta-Hydroxyandrost-5-en-17-one:NADP+ 3-oxidoreductase (EC 5.3.3.1), no gene assigned.
- NAD + Pregnenolone <=> H+ + NADH + Progesterone in the cytosol. Pregnenolone:NAD+ 3-oxidoreductase (EC 5.3.3.1), no gene assigned. KEGG R02216; MetaNetX MNXR107382.
- H+ + NADPH + Progesterone => NADP + 5alpha-Pregnane-3,20-dione in the cytosol. 5alpha-pregnane-3,20-dione:NADP+ 5-oxidoreductase (EC 1.3.1.22, 1.3.1.4, 1.3.1.30), no gene assigned. KEGG R02208; MetaNetX MNXR107374.
- NADP + Pregnenolone <=> H+ + NADPH + Progesterone in the cytosol. Pregnenolone:NADP+ 3-oxidoreductase (EC 5.3.3.1), no gene assigned.
- H+ + NADH + Testosterone <=> NAD + Androstenediol in the cytosol. Testosterone delta5-delat4-isomerase (EC 5.3.3.1), no gene assigned. KEGG R02499; MetaNetX MNXR107545.
- H+ + NADPH + Testosterone <=> NADP + Androstenediol in the cytosol. Testosterone delta5-delat4-isomerase (EC 5.3.3.1), no gene assigned.
- H+ + NADPH + Cholestenone => NADP + 5alpha-Cholestan-3-one in the cytosol. 5alpha-cholestan-3-one:NADP+ delta4-oxidoreductase (EC 1.3.1.22, 1.3.1.4, 1.3.1.30), no gene assigned. KEGG R02610; MetaNetX MNXR107614.
- 3-Oxo-delta5-steroid <=> 3-Oxo-delta4-steroid in the cytosol. 3-Oxo-delta5-steroid delta5-delat4-isomerase (EC 5.3.3.1), no gene assigned. KEGG R02644; MetaNetX MNXR107639.
- H+ + NADH + Cortisol <=> NAD + 11beta,17alpha,21-Trihydroxypregnenolone in the cytosol. Cortisol delta5-delat4-isomerase (EC 5.3.3.1), no gene assigned. KEGG R02840; MetaNetX MNXR107768.
- H+ + NADPH + Cortisol <=> NADP + 11beta,17alpha,21-Trihydroxypregnenolone in the cytosol. Cortisol delta5-delat4-isomerase (EC 5.3.3.1), no gene assigned.
- H+ + NADPH + Cortisone => NADP + 4,5alpha-Dihydrocortisone in the cytosol. 4,5alpha-dihydrocortisone:NADP+ delta4-oxidoreductase (EC 1.3.1.22, 1.3.1.4, 1.3.1.30), no gene assigned. KEGG R02892; MetaNetX MNXR107805.
- NAD + 17alpha-Hydroxypregnenolone <=> H+ + NADH + 17alpha-Hydroxyprogesterone in the cytosol. 17alpha-Hydroxypregnenolone:NAD+ 3-oxidoreductase (EC 5.3.3.1), no gene assigned. KEGG R03327; MetaNetX MNXR108096.
- NADP + 17alpha-Hydroxypregnenolone <=> H+ + NADPH + 17alpha-Hydroxyprogesterone in the cytosol. 17alpha-Hydroxypregnenolone:NADP+ 3-oxidoreductase (EC 5.3.3.1), no gene assigned.
- NAD + 21-Hydroxypregnenolone <=> H+ + NADH + DOC in the cytosol. 21-Hydroxypregnenolone:NAD+ 3-oxidoreductase (EC 5.3.3.1), no gene assigned. KEGG R04163; MetaNetX MNXR108701.
- NADP + 21-Hydroxypregnenolone <=> H+ + NADPH + DOC in the cytosol. 21-Hydroxypregnenolone:NADP+ 3-oxidoreductase (EC 5.3.3.1), no gene assigned.
- H+ + NADPH + DOC => NADP + Allopregnane-21-ol-3,20-dione in the cytosol. 5alpha-Dihydrodeoxycorticosterone:NADP+ 5-oxidoreductase (EC 1.3.1.22, 1.3.1.4, 1.3.1.30), no gene assigned. KEGG R08954; MetaNetX MNXR112444.
- H+ + NADH + 4-Androsten-16alpha-ol-3,17-dione <=> NAD + 16alpha-Hydroxydehydroepiandrosterone in the cytosol. 16alpha-Hydroxyandrost-4-ene-3,17-dione delta5-delat4-isomerase (EC 5.3.3.1), no gene assigned. KEGG R04678; MetaNetX MNXR109040.
- H+ + NADPH + 4-Androsten-16alpha-ol-3,17-dione <=> NADP + 16alpha-Hydroxydehydroepiandrosterone in the cytosol. 16alpha-Hydroxyandrost-4-ene-3,17-dione delta5-delat4-isomerase (EC 5.3.3.1), no gene assigned.
- H+ + NADH + Cortodoxone <=> NAD + 17alpha,21-Dihydroxypregnenolone in the cytosol. 11-Deoxycortisol delta5-delat4-isomerase (EC 5.3.3.1), no gene assigned. KEGG R04849; MetaNetX MNXR109163.
- H+ + NADPH + Cortodoxone <=> NADP + 17alpha,21-Dihydroxypregnenolone in the cytosol. 11-Deoxycortisol delta5-delat4-isomerase (EC 5.3.3.1), no gene assigned.
- Campesterol <=> Campest-4-en-3beta-ol in the cytosol. Delta5-3-ketosteroid isomerase (EC 5.3.3.1), no gene assigned. MetaNetX MNXR111066.
- NAD + Isolithocholate <=> H+ + NADH + 3-Oxo-5beta-cholanate in the cytosol. 3beta-hydroxycholanate 3-dehydrogenase (NAD+) forming isoLCA (EC 1.1.1.391), no gene assigned.
- NADP + Isolithocholate <=> H+ + NADPH + 3-Oxo-5beta-cholanate in the cytosol. 3beta-hydroxycholanate 3-dehydrogenase (NADP+) forming isoLCA (EC 1.1.1.393), no gene assigned.
- NAD + 3beta,12alpha-dihydroxy-5beta-cholan-24-oate <=> H+ + NADH + (5beta,12alpha)-12-hydroxy-3-oxocholan-24-oate in the cytosol. 3beta-hydroxycholanate 3-dehydrogenase (NAD+) forming isoDCA, no gene assigned.
- NADP + 3beta,12alpha-dihydroxy-5beta-cholan-24-oate <=> H+ + NADPH + (5beta,12alpha)-12-hydroxy-3-oxocholan-24-oate in the cytosol. 3beta-hydroxycholanate 3-dehydrogenase (NADP+) forming isoDCA (EC 1.1.1.393), no gene assigned.